Cardiolipin Biosynthesis CL(a-13:0/i-15:0/i-20:0/i-19:0) (SMP0046486, PW047392)

Organism: Homo sapiens
Category: Disease

Description:
Cardiolipin (CL) is an important component of the inner mitochondrial membrane where it constitutes about 20% of the total lipid composition. It is essential for the optimal function of numerous enzymes that are involved in mitochondrial energy metabolism. (Wikipedia) Cardiolipin biosynthesis occurs mainly in the mitochondria, but there also exists an alternative synthesis route for CDP-diacylglycerol that takes place in the endoplasmic reticulum. This second route may supplement this pathway. All membrane-localized enzymes are coloured dark green in the image. First, dihydroxyacetone phosphate (or glycerone phosphate) from glycolysis is used by the cytosolic enzyme glycerol-3-phosphate dehydrogenase [NAD(+)] to synthesize sn-glycerol 3-phosphate. Second, the mitochondrial outer membrane enzyme glycerol-3-phosphate acyltransferase esterifies an acyl-group to the sn-1 position of sn-glycerol 3-phosphate to form 1-acyl-sn-glycerol 3-phosphate (lysophosphatidic acid or LPA). Third, the enzyme 1-acyl-sn-glycerol-3-phosphate acyltransferase converts LPA into phosphatidic acid (PA or 1,2-diacyl-sn-glycerol 3-phosphate) by esterifying an acyl-group to the sn-2 position of the glycerol backbone. PA is then transferred to the inner mitochondrial membrane to continue cardiolipin synthesis. Fourth, magnesium-dependent phosphatidate cytidylyltransferase catalyzes the conversion of PA into CDP-diacylglycerol. Fifth, CDP-diacylglycerol--glycerol-3-phosphate 3-phosphatidyltransferase synthesizes phosphatidylglycerophosphate (PGP). Sixth, phosphatidylglycerophosphatase and protein-tyrosine phosphatase dephosphorylates PGP to form phosphatidylglycerol (PG). Last, cardiolipin synthase catalyzes the synthesis of cardiolipin by transferring a phosphatidyl group from a second CDP-diacylglycerol to PG. It requires a divalent metal cation cofactor. Newly synthesized cardiolipins undergo remodeling, a process carried out by the enzyme tafazzin. A mutated tafazzin gene disrupts this post-synthetic remodeling and causes Barth syndrome (BTHS), an X-linked human disease (PMID: 16973164). BTHS patients seem to lack acyl specificity and consequently, many potential cardiolipin species can exist (PMID: 16226238).

Proteins:
Phosphatidate cytidylyltransferase 2 (CDS2, O95674); Cardiolipin synthase (CRLS1, Q9UJA2); CDP-diacylglycerol--glycerol-3-phosphate 3-phosphatidyltransferase, mitochondrial (PGS1, Q32NB8); Glycerol-3-phosphate acyltransferase 1, mitochondrial (GPAM, Q9HCL2); Glycerol-3-phosphate dehydrogenase [NAD(+)], cytoplasmic (GPD1, P21695); Phosphatidylglycerophosphatase and protein-tyrosine phosphatase 1 (PTPMT1, Q8WUK0); 1-acyl-sn-glycerol-3-phosphate acyltransferase epsilon (AGPAT5, Q9NUQ2)

Metabolites:
Anteisotridecanoyl-CoA; CDP-DG(a-13:0/i-15:0); CDP-DG(i-20:0/i-19:0); CL(a-13:0/i-15:0/i-20:0/i-19:0); Coenzyme A; Cytidine monophosphate; Cytidine triphosphate; Dihydroxyacetone phosphate; Glycerol 3-phosphate; Hydrogen Ion; Isopentadecanoyl-CoA; LPA(a-13:0/0:0); NAD; NADH; PA(a-13:0/i-15:0); PG(a-13:0/i-15:0); PGP(a-13:0/i-15:0); Phosphate; Pyrophosphate; Water

Steps:
1. NADH + Dihydroxyacetone phosphate + Hydrogen Ion => NAD + Glycerol 3-phosphate; catalyst: Glycerol-3-phosphate dehydrogenase [NAD(+)], cytoplasmic (GPD1)
2. Anteisotridecanoyl-CoA + Glycerol 3-phosphate => Coenzyme A + LPA(a-13:0/0:0); catalyst: Glycerol-3-phosphate acyltransferase 1, mitochondrial (GPAM)
3. Isopentadecanoyl-CoA + LPA(a-13:0/0:0) => Coenzyme A + PA(a-13:0/i-15:0); catalyst: 1-acyl-sn-glycerol-3-phosphate acyltransferase epsilon (AGPAT5)
4. Cytidine triphosphate + PA(a-13:0/i-15:0) => CDP-DG(a-13:0/i-15:0) + Pyrophosphate; catalyst: Phosphatidate cytidylyltransferase 2 (CDS2); EC 2.7.7.41
5. CDP-DG(a-13:0/i-15:0) + Glycerol 3-phosphate => Cytidine monophosphate + PGP(a-13:0/i-15:0); catalyst: CDP-diacylglycerol--glycerol-3-phosphate 3-phosphatidyltransferase, mitochondrial (PGS1); EC 2.7.8.5
6. Water + PGP(a-13:0/i-15:0) => PG(a-13:0/i-15:0) + Phosphate; catalyst: Phosphatidylglycerophosphatase and protein-tyrosine phosphatase 1 (PTPMT1)
7. CDP-DG(i-20:0/i-19:0) + PG(a-13:0/i-15:0) => Cytidine monophosphate + CL(a-13:0/i-15:0/i-20:0/i-19:0); catalyst: Cardiolipin synthase (CRLS1)

Linked pathways:
Glycolysis via Dihydroxyacetone phosphate

References:
PMID 16678169, PMID 21173190, PMID 22409430, PMID 18238778, PMID 16460752, PMID 24549054, PMID 7772607, PMID 14702039, PMID 17974005